# RNA degradation - Lactiplantibacillus plantarum WCFS1
KEGG pathway lpl03018
Organism: Lactiplantibacillus plantarum WCFS1 (Prokaryotes > Bacteria > Bacilli > Lactiplantibacillus)
Genes are placed on KEGG's reference pathway by orthology. The organism may not use every step.
Class: Genetic Information Processing > Folding, sorting and degradation

Genes
enoA1 (lp_0792): enolase (phosphopyruvate hydratase) [K01689; EC 4.2.1.11]
enoA2 (lp_1920): enolase (phosphopyruvate hydratase) [K01689; EC 4.2.1.11]
lp_0797: exoribonuclease II [K12573; EC 3.1.13.1]
rhe1 (lp_0520): ATP-dependent RNA helicase [K05592; EC 5.6.2.7]
recQ1 (lp_0962): ATP-dependent DNA helicase RecQ [K03654; EC 5.6.2.4]
recQ2 (lp_1885): ATP-dependent DNA helicase RecQ [K03654; EC 5.6.2.4]
rho (lp_0511): transcription terminator factor Rho [K03628]
lp_2300: metal dependent phosphohydrolase, HD family [K18682; EC 3.1.-.-]
lp_2158: metallo-beta-lactamase superfamily protein [K12574; EC 3.1.-.-]
lp_2122: metallo-beta-lactamase superfamily protein [K12574; EC 3.1.-.-]
pfk (lp_1898): 6-phosphofructokinase [K00850; EC 2.7.1.11]
dnaK (lp_2027): chaperone, heat shock protein DnaK [K04043]
groEL (lp_0728): GroEL chaperonin [K04077; EC 5.6.1.7]
ppk (lp_0842): polyphosphate kinase [K00937; EC 2.7.4.1]
